Membrane Lipid Metabolism in Bacillus subtilis subsp. subtilis str. 168
Subsystem of poh1_transposed_filled_constrained (YahyaFarooqi/AntiGEM), a genome-scale metabolic model of Bacillus subtilis subsp. subtilis str. 168. It holds 17 reactions and 10 genes.
The model file names no subsystems; reactions are grouped by the subsystem or pathway that their identifiers have in BiGG, VMH, KEGG or MetaCyc, so a group may be only a fragment of its pathway.

reaction | equation | compartment | EC | gene rule | PMID
Acetyl-CoA C-acyltransferase (butanoyl-CoA) (r) | Acetyl-CoA + Butanoyl-CoA <-> 3-Oxohexanoyl-CoA + CoA | cytosol | 2.3.1.9, 2.3.1.16 | fadA | -
3-hydroxyacyl-CoA dehydrogenase (3-oxohexanoyl-CoA) | 3-Oxohexanoyl-CoA + H+ + NADH <-> (S)-3-Hydroxyhexanoyl-CoA + NAD+ | cytosol | 1.1.1.35, 1.1.1.211 | fadN | -
3-hydroxyacyl-CoA dehydratase (3-hydroxyhexanoyl-CoA) | (S)-3-Hydroxyhexanoyl-CoA <-> H2O + Trans-Hex-2-enoyl-CoA | cytosol | 4.2.1.17, 4.2.1.74 | fadB or ldeF | -
Acetyl-CoA C-acyltransferase (hexanoyl-CoA) (r) | Acetyl-CoA + Hexanoyl-CoA (n-C6:0CoA) <-> 3-Oxooctanoyl-CoA + CoA | cytosol | 2.3.1.9 | fadA | -
3-hydroxyacyl-CoA dehydrogenase (3-oxooctanoyl-CoA) | 3-Oxooctanoyl-CoA + H+ + NADH <-> (S)-3-Hydroxyoctanoyl-CoA + NAD+ | cytosol | 1.1.1.35, 1.1.1.211 | fadN | -
3-hydroxyacyl-CoA dehydratase (3-hydroxyoctanoyl-CoA) | (S)-3-Hydroxyoctanoyl-CoA <-> H2O + Trans-Oct-2-enoyl-CoA | cytosol | 4.2.1.17, 4.2.1.74 | ldeF or fadB | -
Acetyl-CoA C-acyltransferase (octanoyl-CoA) (r) | Acetyl-CoA + Octanoyl-CoA (n-C8:0CoA) <-> 3-Oxodecanoyl-CoA + CoA | cytosol | 2.3.1.9, 2.3.1.16 | fadA | -
3-hydroxyacyl-CoA dehydrogenase (3-oxodecanoyl-CoA) | 3-Oxodecanoyl-CoA + H+ + NADH <-> (S)-3-Hydroxydecanoyl-CoA + NAD+ | cytosol | 1.1.1.35, 1.1.1.211 | fadN | -
3-hydroxyacyl-CoA dehydratase (3-hydroxydecanoyl-CoA) | (S)-3-Hydroxydecanoyl-CoA <-> Trans-Dec-2-enoyl-CoA + H2O | cytosol | 4.2.1.17, 4.2.1.74 | ldeF or fadB | -
Acetyl-CoA C-acyltransferase (tetradecanoyl-CoA) (r) | Acetyl-CoA + Tetradecanoyl-CoA (n-C14:0CoA) <-> 3-Oxohexadecanoyl-CoA + CoA | cytosol | 2.3.1.9, 2.3.1.16, 2.3.1.155 | fadA | -
3-hydroxyacyl-CoA dehydrogenase (3-oxohexadecanoyl-CoA) | 3-Oxohexadecanoyl-CoA + H+ + NADH <-> (S)-3-Hydroxyhexadecanoyl-CoA + NAD+ | cytosol | 1.1.1.35, 1.1.1.211 | fadN | -
3-hydroxyacyl-CoA dehydratase (3-hydroxyhexadecanoyl-CoA) | (S)-3-Hydroxyhexadecanoyl-CoA <-> H2O + Trans-Hexadec-2-enoyl-CoA | cytosol | 4.2.1.17, 4.2.1.74 | ldeF or fadB | -
Acetyl-CoA C-acetyltransferase | 2 Acetyl-CoA <-> Acetoacetyl-CoA + CoA | cytosol | 2.3.1.9 | mmgA | -
Acetyl-CoA carboxylase | Acetyl-CoA + ATP + Bicarbonate -> ADP + H+ + Malonyl CoA + Phosphate | cytosol | 6.4.1.2 | accA and accD and accB and accC and birA | -
3-hydroxyacyl-CoA dehydrogenase (3-oxododecanoyl-CoA) | 3-Oxododecanoyl-CoA + H+ + NADH <-> (S)-3-Hydroxydodecanoyl-CoA + NAD+ | cytosol | 1.1.1.35, 1.1.1.211 | fadN | -
3-hydroxyacyl-CoA dehydrogenase (3-oxotetradecanoyl-CoA) | 3-Oxotetradecanoyl-CoA + H+ + NADH <-> (S)-3-Hydroxytetradecanoyl-CoA + NAD+ | cytosol | 1.1.1.35, 1.1.1.211 | fadN | -
3-hydroxyacyl-CoA dehydratase (3-hydroxytetradecanoyl-CoA) | (S)-3-Hydroxytetradecanoyl-CoA <-> H2O + Trans-Tetradec-2-enoyl-CoA | cytosol | 4.2.1.17, 4.2.1.74 | ldeF or fadB | -